AGORA2 Providencia stuartii ATCC 25827: Purine catabolism
Organism: Providencia stuartii ATCC 25827
10 reactions and 12 genes.
Reactions are grouped by the subsystem they have in other AGORA2 strains.

- 5-amino-1-(5-phospho-D-ribosyl)imidazole-4-carboxylate + H+ => 5-amino-1-(5-phospho-D-ribosyl)imidazole + CO2 in the cytoplasm. 5aizc decarboxylase (EC 4.1.1.21), encoded by 471874.6.peg.2646 and 471874.6.peg.2647.
- Adenosine + H2O + H+ => Inosine + Ammonium in the cytoplasm. Adenosine Deaminase (EC 3.5.4.4), encoded by 471874.6.peg.1855.
- Inosine + phosphate <=> Hypoxanthine + alpha-D-Ribose 1-phosphate in the cytoplasm. Purine-Nucleoside Phosphorylase (Inosine) (EC 2.4.2.1, 2.4.2.15), encoded by 471874.6.peg.3188 or 471874.6.peg.4036.
- Deoxyinosine + phosphate <=> 2-Deoxy-D-ribose 1-phosphate + Hypoxanthine in the cytoplasm. Purine-Nucleoside Phosphorylase (Deoxyinosine) (EC 2.4.2.1, 2.4.2.4), encoded by 471874.6.peg.3188 or 471874.6.peg.4036.
- 2-deoxyadenosine + phosphate <=> 2-Deoxy-D-ribose 1-phosphate + Adenine in the cytoplasm. Purine-Nucleoside Phosphorylase (Deoxyadenosine) (EC 2.4.2.1), encoded by 471874.6.peg.3188 or 471874.6.peg.4036.
- Deoxyguanosine + phosphate <=> 2-Deoxy-D-ribose 1-phosphate + Guanine in the cytoplasm. Purine-Nucleoside Phosphorylase (Deoxyguanosine) (EC 2.4.2.1, 2.4.2.4), encoded by 471874.6.peg.3188 or 471874.6.peg.4036.
- Guanosine + phosphate <=> Guanine + alpha-D-Ribose 1-phosphate in the cytoplasm. Purine-Nucleoside Phosphorylase (Guanosine) (EC 2.4.2.1, 2.4.2.15), encoded by 471874.6.peg.3188 or 471874.6.peg.4036.
- Adenosine + H2O => Adenine + D-ribose in the cytoplasm. adenosine hydrolase (EC 3.2.2.8), encoded by (471874.6.peg.315 and 471874.6.peg.318) or 471874.6.peg.3827 or 471874.6.peg.3993.
- H2O + IMP => Inosine + phosphate in the cytoplasm. 5-Nucleotidase (IMP) (EC 3.1.3.5, 3.1.3.99), encoded by 471874.6.peg.2663.
- 5-Phospho-alpha-D-ribose 1-diphosphate + Xanthine => Diphosphate + Xanthosine 5-phosphate in the cytoplasm. xanthine phosphoribosyltransferase (EC 2.4.2.22, 2.4.2.8), encoded by 471874.6.peg.2723 or 471874.6.peg.2885.